Transport [c, p] in Saccharomyces cerevisiae S288C
Subsystem of The Consensus Genome-Scale Metabolic Model of Yeast (vttresearch/Comp2GPR), a genome-scale metabolic model of Saccharomyces cerevisiae S288C. It holds 45 reactions and 4 genes.

reaction | equation | compartment | EC | gene rule | PMID
r_1111: ADP/ATP transporter | ADP [peroxisome] + ATP [cytoplasm] + H+ [peroxisome] -> ADP [cytoplasm] + ATP [peroxisome] + H+ [cytoplasm] | several | - | ANT1 | -
r_1116: AMP/ATP transporter | AMP [peroxisome] + ATP [cytoplasm] + H+ [peroxisome] -> AMP [cytoplasm] + ATP [peroxisome] + H+ [cytoplasm] | several | - | ANT1 | -
r_1236: octadecanoate (n-C18:0) transport | stearate [cytoplasm] <-> stearate [peroxisome] | several | - | PXA2 and PXA1 | 8993619
r_1610: 4-hydroxy-2-oxoglutarate transport | 4-hydroxy-2-oxoglutarate [cytoplasm] <-> 4-hydroxy-2-oxoglutarate [peroxisome] | several | - | - | -
r_1638: acetylcarnitine transport | O-acetylcarnitine [peroxisome] -> O-acetylcarnitine [cytoplasm] | several | - | - | -
r_1647: AKG transporter, peroxisome | 2-oxoglutarate [cytoplasm] <-> 2-oxoglutarate [peroxisome] | several | - | - | -
r_1659: aspartate-glutamate transporter | L-aspartate [cytoplasm] + L-glutamate [peroxisome] <-> L-aspartate [peroxisome] + L-glutamate [cytoplasm] | several | - | - | -
r_1673: carnitine transport | (R)-carnitine [cytoplasm] -> (R)-carnitine [peroxisome] | several | - | - | -
r_1674: carnitine-acetylcarnitine carrier | (R)-carnitine [cytoplasm] + O-acetylcarnitine [peroxisome] -> (R)-carnitine [peroxisome] + O-acetylcarnitine [cytoplasm] | several | - | - | -
r_1695: CO2 transport | carbon dioxide [cytoplasm] <-> carbon dioxide [peroxisome] | several | - | - | -
r_1700: coenzyme A transport | coenzyme A [peroxisome] <-> coenzyme A [cytoplasm] | several | - | - | -
r_1747: diphosphate transport | diphosphate [cytoplasm] <-> diphosphate [peroxisome] | several | - | - | -
r_1770: fatty acid transport | decanoate [cytoplasm] <-> decanoate [peroxisome] | several | - | FAT1 | -
r_1771: fatty acid transport | laurate [cytoplasm] <-> laurate [peroxisome] | several | - | PXA2 and PXA1 | -
r_1772: fatty acid transport | myristate [cytoplasm] <-> myristate [peroxisome] | several | - | PXA2 and PXA1 | -
r_1774: fatty acid transport | palmitate [cytoplasm] <-> palmitate [peroxisome] | several | - | PXA2 and PXA1 | -
r_1775: fatty acid transport | palmitoleate [cytoplasm] <-> palmitoleate [peroxisome] | several | - | FAT1 | -
r_1776: fatty acid transport | octanoate [cytoplasm] <-> octanoate [peroxisome] | several | - | - | -
r_1817: glyoxylate transport | glyoxylate [cytoplasm] <-> glyoxylate [peroxisome] | several | - | - | -
r_1830: H+ diffusion | H+ [cytoplasm] <-> H+ [peroxisome] | several | - | - | -
r_1885: L-erythro-4-hydroxyglutamate transport | erythro-4-hydroxy-L-glutamic acid [cytoplasm] <-> erythro-4-hydroxy-L-glutamic acid [peroxisome] | several | - | - | -
r_1971: NMN transport | NMN [cytoplasm] <-> NMN [peroxisome] | several | - | - | -
r_1980: O2 transport | oxygen [cytoplasm] <-> oxygen [peroxisome] | several | - | - | -
r_1991: oxidized thioredoxin transport | TRX1 disulphide [cytoplasm] <-> TRX1 disulphide [peroxisome] | several | - | - | -
r_2037: reduced thioredoxin transport | TRX1 [cytoplasm] <-> TRX1 [peroxisome] | several | - | - | -
r_2087: tyrosine transport | L-tyrosine [cytoplasm] <-> L-tyrosine [peroxisome] | several | - | - | -
r_2098: water diffusion | H2O [cytoplasm] <-> H2O [peroxisome] | several | - | - | -
r_2219: fatty acyl-CoA transport via ABC system (C12:0) | ATP [cytoplasm] + H2O [cytoplasm] + lauroyl-CoA [cytoplasm] -> ADP [cytoplasm] + H+ [cytoplasm] + lauroyl-CoA [peroxisome] + phosphate [cytoplasm] | several | - | PXA2 and PXA1 | 17010456
r_2220: fatty acyl-CoA transport via ABC system (C14:0) | ATP [cytoplasm] + H2O [cytoplasm] + myristoyl-CoA [cytoplasm] -> ADP [cytoplasm] + H+ [cytoplasm] + myristoyl-CoA [peroxisome] + phosphate [cytoplasm] | several | - | PXA2 and PXA1 | 17010456
r_2221: fatty acyl-CoA transport via ABC system (C16:0) | ATP [cytoplasm] + H2O [cytoplasm] + palmitoyl-CoA [cytoplasm] -> ADP [cytoplasm] + H+ [cytoplasm] + palmitoyl-CoA [peroxisome] + phosphate [cytoplasm] | several | - | PXA2 and PXA1 | 17010456
r_2222: fatty acyl-CoA transport via ABC system (C16:1) | ATP [cytoplasm] + H2O [cytoplasm] + palmitoleoyl-CoA(4-) [cytoplasm] -> ADP [cytoplasm] + H+ [cytoplasm] + phosphate [cytoplasm] + palmitoleoyl-CoA(4-) [peroxisome] | several | - | PXA2 and PXA1 | 17010456
r_2223: fatty acyl-CoA transport via ABC system (C18:0) | ATP [cytoplasm] + H2O [cytoplasm] + stearoyl-CoA [cytoplasm] -> ADP [cytoplasm] + H+ [cytoplasm] + phosphate [cytoplasm] + stearoyl-CoA [peroxisome] | several | - | PXA2 and PXA1 | 17010456
r_2224: fatty acyl-CoA transport via ABC system (C18:1) | ATP [cytoplasm] + H2O [cytoplasm] + oleoyl-CoA [cytoplasm] -> ADP [cytoplasm] + H+ [cytoplasm] + oleoyl-CoA [peroxisome] + phosphate [cytoplasm] | several | - | PXA2 and PXA1 | 17010456
r_2225: fatty acyl-CoA transport via ABC system (C20:0) | ATP [cytoplasm] + H2O [cytoplasm] + icosanoyl-CoA [cytoplasm] -> ADP [cytoplasm] + H+ [cytoplasm] + phosphate [cytoplasm] + icosanoyl-CoA [peroxisome] | several | - | PXA2 and PXA1 | 17010456
r_2226: fatty acyl-CoA transport via ABC system (C22:0) | ATP [cytoplasm] + H2O [cytoplasm] + docosanoyl-CoA [cytoplasm] -> ADP [cytoplasm] + H+ [cytoplasm] + phosphate [cytoplasm] + docosanoyl-CoA [peroxisome] | several | - | PXA2 and PXA1 | 17010456
r_2227: fatty acyl-CoA transport via ABC system (C24:0) | ATP [cytoplasm] + H2O [cytoplasm] + tetracosanoyl-CoA [cytoplasm] -> ADP [cytoplasm] + H+ [cytoplasm] + phosphate [cytoplasm] + tetracosanoyl-CoA [peroxisome] | several | - | PXA2 and PXA1 | 17010456
r_2228: fatty acyl-CoA transport via ABC system (C26:0) | ATP [cytoplasm] + H2O [cytoplasm] + hexacosanoyl-CoA [cytoplasm] -> ADP [cytoplasm] + H+ [cytoplasm] + hexacosanoyl-CoA [peroxisome] + phosphate [cytoplasm] | several | - | PXA2 and PXA1 | 17010456
r_2229: butyrate (n-C4:0) transport, cytoplasm-peroxisome | butyrate [cytoplasm] <-> butyrate [peroxisome] | several | - | - | -
r_2230: hexanoate (n-C6:0) transport, cytoplasm-peroxisome | hexanoate [cytoplasm] <-> hexanoate [peroxisome] | several | - | - | -
r_2231: octadecenoate (n-C18:1) transport, cytoplasm-peroxisome | oleate [cytoplasm] <-> oleate [peroxisome] | several | - | PXA2 and PXA1 | -
r_4601: 3-(4-hydroxyphenyl)pyruvate transport | 3-(4-hydroxyphenyl)pyruvate [cytoplasm] + H+ [cytoplasm] <-> 3-(4-hydroxyphenyl)pyruvate [peroxisome] + H+ [peroxisome] | several | - | - | -
r_4686: propionate transport, cytosol | propionate [peroxisome] <-> propionate [cytoplasm] | several | - | - | -
r_1688: citrate/isocitrate antiport | citrate [cytoplasm] + isocitrate [peroxisome] <-> citrate [peroxisome] + isocitrate [cytoplasm] | several | - | - | -
r_1689: citrate/malate antiport | (S)-malate [cytoplasm] + citrate [peroxisome] <-> (S)-malate [peroxisome] + citrate [cytoplasm] | several | - | - | -
r_1930: malate/oxaloacetate shuttle | (S)-malate [peroxisome] + oxaloacetate [cytoplasm] <-> (S)-malate [cytoplasm] + oxaloacetate [peroxisome] | several | - | - | -

Genes: ANT1, PXA2, PXA1, FAT1